AGORA2 Helicobacter pylori Rif1: Valine, leucine, and isoleucine metabolism
Organism: Helicobacter pylori Rif1
11 reactions and 7 genes.
Reactions are grouped by the subsystem they have in other AGORA2 strains.

- (R)-2,3-Dihydroxy-3-methylpentanoate + NADP+ ⇌ (R)-3-Hydroxy-3-methyl-2-oxopentanoate + H+ + NADPH in the cytoplasm. (R)-2,3-Dihydroxy-3-methylpentanoate:NADP+ oxidoreductase (EC 1.1.1.86), encoded by C695_RS01695 or WP_001207734.1 or C695_RS01695 or WP_001207734.1. MetaNetX MNXR83171.
- (S)-2-Aceto-2-hydroxybutanoate ⇌ (R)-3-Hydroxy-3-methyl-2-oxopentanoate in the cytoplasm. (S)-2-Aceto-2-hydroxybutanoate isomerase (EC 1.1.1.86, 5.4.99.3), encoded by WP_001207734.1 or C695_RS01695 or C695_RS01695 or WP_001207734.1. MetaNetX MNXR76597.
- H+ + 2 Pyruvate → (S)-2-Acetolactate + CO2 in the cytoplasm. acetolactate synthase (EC 2.2.1.6), encoded by WP_001232624.1. MetaNetX MNXR68259.
- H+ + Pyruvate + Thiamine diphosphate → CO2 + Hydroxy ethyl Thiamin diphosphate in the cytoplasm. pyruvatethiamin diphosphate acetaldehydetransferase (EC 2.2.1.6), encoded by WP_001232624.1. MetaNetX MNXR73600.
- 2-Oxoglutarate + L-isoleucine ⇌ 3-methyl-2-oxopentanoate + L-glutamate in the cytoplasm. Isoleucine Transaminase (EC 2.6.1.42), encoded by 1234365.3.1553_18.peg. Rhea 24804; KEGG R02199; MetaNetX MNXR96228.
- 3-methyl-2-oxopentanoate + CoA + NAD+ → 2-methylbutanoyl-CoA(4-) + CO2 + NADH in the cytoplasm. 2-oxoisovalerate dehydrogenase (acylating; 3-methyl-2-oxopentanoate) (EC 1.2.1.25), no gene assigned. MetaNetX MNXR79602.
- 2-Oxoglutarate + L-leucine ⇌ 4-methyl-2-oxopentanoate + L-glutamate in the cytoplasm. Leucine Transaminase (EC 2.6.1.42, 2.6.1.6, 2.6.1.67), encoded by 1234365.3.1553_18.peg. Rhea 18324; KEGG R01090; MetaNetX MNXR96229.
- 4-methyl-2-oxopentanoate + CoA + NAD+ ⇌ CO2 + Isovaleryl-CoA + NADH in the cytoplasm. 2-oxoisovalerate dehydrogenase (acylating; 4-methyl-2-oxopentaoate) (EC 1.2.1.25), no gene assigned. MetaNetX MNXR3955.
- 2-Oxoglutarate + L-valine ⇌ 3-methyl-2-oxobutanoate + L-glutamate in the cytoplasm. Valine Transaminase (EC 2.6.1.42, 2.6.1.6), encoded by 1234365.3.1553_18.peg. KEGG R01214; MetaNetX MNXR96230.
- 2-methylacetoacetyl-CoA(4-) + CoA → Acetyl-CoA + Propanoyl-CoA in the cytoplasm. 2-Methylacetyl-CoA thiolase (EC 2.3.1.16), encoded by C695_RS03525. MetaNetX MNXR342.
- Acetoacetate + Succinyl-CoA ⇌ Acetoacetyl-CoA + Succinate in the cytoplasm. 3-oxoacid CoA-transferase (Succinyl-CoA: acetoacetate) (EC 2.8.3.5), encoded by C695_RS03535 or C695_RS03530. MetaNetX MNXR3946.